One subsystem of filtered-Reactions.tbl (DriesClose/Validation-PaRMMoSaHN), a genome-scale metabolic model of an organism or community that the file does not name: 19 reactions and 1 gene.

reaction | equation | compartment | EC | gene rule | PMID
ATP:cytidine 5'-phosphotransferase | ATP + Cytidine → H+ + ADP + CMP | cytosol | 2.7.1.48 | BPNJPA_11575 | -
UTP:cytidine 5'-phosphotransferase | UTP + Cytidine → H+ + UDP + CMP | cytosol | 2.7.1.48 | BPNJPA_11575 | -
GTP:cytidine 5'-phosphotransferase | GTP + Cytidine → H+ + GDP + CMP | cytosol | 2.7.1.48 | BPNJPA_11575 | -
ITP:cytidine 5'-phosphotransferase | Cytidine + ITP → H+ + CMP + IDP | cytosol | 2.7.1.48 | BPNJPA_11575 | -
ATP:uridine 5'-phosphotransferase | ATP + Uridine → H+ + ADP + UMP | cytosol | 2.7.1.48 | BPNJPA_11575 | -
UTP:uridine 5'-phosphotransferase | UTP + Uridine → H+ + UDP + UMP | cytosol | 2.7.1.48 | BPNJPA_11575 | -
GTP:uridine 5'-phosphotransferase | GTP + Uridine → H+ + GDP + UMP | cytosol | 2.7.1.48 | BPNJPA_11575 | -
ITP:uridine 5'-phosphotransferase | ITP + Uridine → H+ + IDP + UMP | cytosol | 2.7.1.48 | BPNJPA_11575 | -
dATP:cytidine 5'-phosphotransferase | Cytidine + dATP → H+ + CMP + dADP | cytosol | 2.7.1.48 | BPNJPA_11575 | -
dATP:uridine 5'-phosphotransferase | Uridine + dATP → H+ + UMP + dADP | cytosol | 2.7.1.48 | BPNJPA_11575 | -
dGTP:uridine 5'-phosphotransferase | Uridine + dGTP → H+ + UMP + dGDP | cytosol | 2.7.1.48 | BPNJPA_11575 | -
dGTP:cytidine 5'-phosphotransferase | Cytidine + dGTP → H+ + CMP + dGDP | cytosol | 2.7.1.48 | BPNJPA_11575 | -
dTTP:cytidine 5'-phosphotransferase | Cytidine + TTP → H+ + CMP + dTDP | cytosol | 2.7.1.48 | BPNJPA_11575 | -
dTTP:uridine 5'-phosphotransferase | Uridine + TTP → H+ + UMP + dTDP | cytosol | 2.7.1.48 | BPNJPA_11575 | -
dCTP:uridine 5'-phosphotransferase | Uridine + dCTP → H+ + UMP + dCDP | cytosol | 2.7.1.48 | BPNJPA_11575 | -
dUTP:uridine 5'-phosphotransferase | Uridine + dUTP → H+ + UMP + dUDP | cytosol | 2.7.1.48 | BPNJPA_11575 | -
dCTP:cytidine 5'-phosphotransferase | Cytidine + dCTP → H+ + CMP + dCDP | cytosol | 2.7.1.48 | BPNJPA_11575 | -
dUTP:cytidine 5'-phosphotransferase | Cytidine + dUTP → H+ + CMP + dUDP | cytosol | 2.7.1.48 | BPNJPA_11575 | -
ATP:5-fluorouridine 5'-phosphotransferase | ATP + 5-Fluorouridine → ADP + 5-Fluorouridine monophosphate | cytosol | 2.7.1.48 | BPNJPA_11575 | -

Subsystem: pyrimidine ribonucleosides salvage I